# Metabolic pathways - Paracoccus zhejiangensis (part 5 of 9)
KEGG pathway pzh01100
Organism: Paracoccus zhejiangensis (Prokaryotes > Bacteria > Alphaproteobacteria > Paracoccus)
Derived from the reference map by orthology, which does not show that the pathway is active here.

## Methionine biosynthesis, aspartate => homoserine => methionine (module M00017, partly present)
(6) From the product of step 3: L-Homoserine <=> O-Phospho-L-homoserine. Reaction R01771. No gene is listed for this step.
(7) O-Phospho-L-homoserine <=> L-Cystathionine. Reaction R13363. No gene is listed for this step.
(8) L-Cystathionine <=> L-Homocysteine. L-Cystathionine + H2O <=> L-Homocysteine + Ammonia + Pyruvate (R01286, EC 4.4.1.13). Catalysed by cysteine-S-conjugate beta-lyase: CX676_11515.
(9) L-Homocysteine <=> L-Methionine. 5-Methyltetrahydrofolate + L-Homocysteine <=> Tetrahydrofolate + L-Methionine (R00946, EC 2.1.1.13). Catalysed by 5-methyltetrahydrofolate--homocysteine methyltransferase: CX676_01450, CX676_07035.

## De novo pyrimidine biosynthesis, glutamine (+ PRPP) => UMP (module M00051, partly present)
(1) L-Glutamine <=> Carbamoyl phosphate. 2 ATP + L-Glutamine + HCO3- + H2O <=> 2 ADP + Orthophosphate + L-Glutamate + Carbamoyl phosphate (R00575, EC 6.3.5.5). Catalysed by carbamoyl-phosphate synthase large subunit: CX676_11890; carbamoyl-phosphate synthase small subunit: CX676_06750.
(2) Carbamoyl phosphate <=> N-Carbamoyl-L-aspartate. Carbamoyl phosphate + L-Aspartate <=> Orthophosphate + N-Carbamoyl-L-aspartate (R01397, EC 2.1.3.2). Catalysed by aspartate carbamoyltransferase catalytic subunit: pyrB (CX676_08465).
(3) N-Carbamoyl-L-aspartate <=> (S)-Dihydroorotate. (S)-Dihydroorotate + H2O <=> N-Carbamoyl-L-aspartate (R01993, EC 3.5.2.3). Catalysed by dihydroorotase: CX676_08480, CX676_09350.
(4) (S)-Dihydroorotate <=> Orotate. (S)-Dihydroorotate + Quinone <=> Orotate + Hydroquinone (R01868, EC 1.3.5.2). Catalysed by dihydroorotate dehydrogenase: CX676_02370.
(5) Orotate + 5-Phospho-alpha-D-ribose 1-diphosphate <=> Orotidine 5'-phosphate. Orotidine 5'-phosphate + Diphosphate <=> Orotate + 5-Phospho-alpha-D-ribose 1-diphosphate (R01870, EC 2.4.2.10). Catalysed by orotate phosphoribosyltransferase: CX676_09355.
(6) Orotidine 5'-phosphate <=> UMP. Orotidine 5'-phosphate <=> UMP + CO2 (R00965, EC 4.1.1.23). Catalysed by orotidine-5'-phosphate decarboxylase: CX676_17930.

## Leucine degradation, leucine => acetoacetate + acetyl-CoA (module M00036, partly present)
(1) L-Leucine <=> 4-Methyl-2-oxopentanoate. L-Leucine + 2-Oxoglutarate <=> 4-Methyl-2-oxopentanoate + L-Glutamate (R01090, EC 2.6.1.42). Catalysed by branched-chain amino acid aminotransferase: CX676_11270, CX676_12255.
(2) 4-Methyl-2-oxopentanoate + Enzyme N6-(lipoyl)lysine => [Dihydrolipoyllysine-residue (2-methylpropanoyl)transferase] S-(3-methylbutanoyl)dihydrolipoyllysine. Reaction R07601 then R07602. No gene is listed for this step.
(3) [Dihydrolipoyllysine-residue (2-methylpropanoyl)transferase] S-(3-methylbutanoyl)dihydrolipoyllysine <=> 3-Methylbutanoyl-CoA + Enzyme N6-(dihydrolipoyl)lysine. Reaction R04097. No gene is listed for this step.
(4) Enzyme N6-(dihydrolipoyl)lysine <=> Enzyme N6-(lipoyl)lysine. Reaction R07618 (lpdA), as in step 6 of module M00009.
(5) From the product of step 3: 3-Methylbutanoyl-CoA <=> 3-Methylcrotonyl-CoA. 3-Methylbutanoyl-CoA + FAD <=> 3-Methylcrotonyl-CoA + FADH2 (R04095, EC 1.3.8.4, 1.3.8.7). Catalysed by acyl-CoA dehydrogenase: CX676_03540, CX676_10740, CX676_19030; isovaleryl-CoA dehydrogenase: CX676_05615.
(6) 3-Methylcrotonyl-CoA <=> 3-Methylglutaconyl-CoA. ATP + 3-Methylcrotonyl-CoA + HCO3- <=> ADP + Orthophosphate + 3-Methylglutaconyl-CoA (R04138, EC 6.4.1.4). Catalysed by 3-methylcrotonyl-CoA carboxylase alpha subunit: CX676_05570; 3-methylcrotonyl-CoA carboxylase beta subunit: CX676_05590.
(7) 3-Methylglutaconyl-CoA <=> (S)-3-Hydroxy-3-methylglutaryl-CoA. (S)-3-Hydroxy-3-methylglutaryl-CoA <=> 3-Methylglutaconyl-CoA + H2O (R02085, EC 4.2.1.18). Catalysed by methylglutaconyl-CoA hydratase: CX676_05550.
(8) (S)-3-Hydroxy-3-methylglutaryl-CoA <=> Acetoacetate. (S)-3-Hydroxy-3-methylglutaryl-CoA <=> Acetyl-CoA + Acetoacetate (R01360, EC 4.1.3.4). Catalysed by hydroxymethylglutaryl-CoA lyase: CX676_05560, CX676_15465.

## Pyrimidine deoxyribonucleotide biosynthesis, UDP => dTTP (module M00938, partly present)
(1) UDP <=> dUDP. Reaction R02018 (CX676_06255, CX676_07920), as in step 7 of module M00053.
(2) dUDP <=> dUTP. Reaction R02331 (CX676_07540), as in step 8 of module M00053.
(3) dUTP <=> dUMP. dUTP + H2O <=> dUMP + Diphosphate (R02100, EC 3.6.1.23). Catalysed by dUTP diphosphatase: CX676_02660.
(4) dUMP <=> dTMP. 5,10-Methylenetetrahydrofolate + dUMP + NADPH + H+ <=> Tetrahydrofolate + dTMP + NADP+ (R06613, EC 2.1.1.148). Catalysed by thymidylate synthase (FAD): CX676_02620.
(5) dTMP <=> dTDP. ATP + dTMP <=> ADP + dTDP (R02094, EC 2.7.4.9). Catalysed by dTMP kinase: tmk (CX676_02130).
(6) dTDP <=> dTTP. ATP + dTDP <=> ADP + dTTP (R02093, EC 2.7.4.6). Catalysed by nucleoside-diphosphate kinase: CX676_07540.

## Tyrosine degradation, tyrosine => homogentisate (module M00044, partly present)
(1) L-Tyrosine <=> 3-(4-Hydroxyphenyl)pyruvate. L-Tyrosine + 2-Oxoglutarate <=> 3-(4-Hydroxyphenyl)pyruvate + L-Glutamate (R00734, EC 2.6.1.1, 2.6.1.9). Catalysed by aspartate aminotransferase: CX676_01205; aspartate aminotransferase: CX676_16825; histidinol-phosphate aminotransferase: CX676_05195, CX676_07420.
(2) 3-(4-Hydroxyphenyl)pyruvate <=> Homogentisate. 3-(4-Hydroxyphenyl)pyruvate + Oxygen <=> Homogentisate + CO2 (R02521, EC 1.13.11.27). Catalysed by 4-hydroxyphenylpyruvate dioxygenase: hppD (CX676_07350).
(3) Homogentisate <=> 4-Maleylacetoacetate. Homogentisate + Oxygen <=> 4-Maleylacetoacetate (R02519, EC 1.13.11.5). Catalysed by homogentisate 1,2-dioxygenase: CX676_07900.
(4) 4-Maleylacetoacetate <=> 4-Fumarylacetoacetate (R03181, EC 5.2.1.2). Catalysed by maleylacetoacetate isomerase: maiA (CX676_07910).
(5) 4-Fumarylacetoacetate <=> Acetoacetate + Fumarate. Acetoacetate + Fumarate <=> 4-Fumarylacetoacetate + H2O (R01364, EC 3.7.1.2). Catalysed by fumarylacetoacetase: fahA (CX676_07895).

## Ubiquinone biosynthesis, prokaryotes, chorismate (+ polyprenyl-PP) => ubiquinol (module M00117, partly present)
(1) Chorismate <=> 4-Hydroxybenzoate. Reaction R01302. No gene is listed for this step.
(2) 4-Hydroxybenzoate + all-trans-Polyprenyl diphosphate <=> 4-Hydroxy-3-polyprenylbenzoate. all-trans-Polyprenyl diphosphate + 4-Hydroxybenzoate <=> 4-Hydroxy-3-polyprenylbenzoate + Diphosphate (R05000, EC 2.5.1.39). Catalysed by 4-hydroxybenzoate polyprenyltransferase: ubiA (CX676_17185).
(3) 4-Hydroxy-3-polyprenylbenzoate <=> 2-Polyprenylphenol. Reaction R04985. No gene is listed for this step.
(4) 2-Polyprenylphenol <=> 2-Polyprenyl-6-hydroxyphenol. Reaction R08768. No gene is listed for this step.
(5) 2-Polyprenyl-6-hydroxyphenol <=> 2-Polyprenyl-6-methoxyphenol. 2-Polyprenyl-6-hydroxyphenol + S-Adenosyl-L-methionine <=> 2-Polyprenyl-6-methoxyphenol + S-Adenosyl-L-homocysteine (R08769, EC 2.1.1.222). Catalysed by 2-polyprenyl-6-hydroxyphenyl methylase / 3-demethylubiquinone-9 3-methyltransferase: CX676_11430.
(6) 2-Polyprenyl-6-methoxyphenol <=> 2-Methoxy-6-all-trans-polyprenyl-1,4-benzoquinol. 2-Polyprenyl-6-methoxyphenol + Oxygen <=> 2-Methoxy-6-all-trans-polyprenyl-1,4-benzoquinol + H2O (R12658, EC 1.14.13.-). Catalysed by 2-octaprenyl-6-methoxyphenol hydroxylase: CX676_06675, CX676_12515.
(7) 2-Methoxy-6-all-trans-polyprenyl-1,4-benzoquinol <=> 5-Methoxy-2-methyl-3-(all-trans-polyprenyl)benzene-1,4-diol. S-Adenosyl-L-methionine + 2-Methoxy-6-all-trans-polyprenyl-1,4-benzoquinol <=> S-Adenosyl-L-homocysteine + 5-Methoxy-2-methyl-3-(all-trans-polyprenyl)benzene-1,4-diol (R09737, EC 2.1.1.201). Catalysed by demethylmenaquinone methyltransferase / 2-methoxy-6-polyprenyl-1,4-benzoquinol methylase: CX676_11835.
(8) 5-Methoxy-2-methyl-3-(all-trans-polyprenyl)benzene-1,4-diol <=> 3-Demethylubiquinol. Reaction R12067. No gene is listed for this step.
(9) 3-Demethylubiquinol <=> Ubiquinol. S-Adenosyl-L-methionine + 3-Demethylubiquinol <=> S-Adenosyl-L-homocysteine + Ubiquinol (R12657, EC 2.1.1.64). Catalysed by 2-polyprenyl-6-hydroxyphenyl methylase / 3-demethylubiquinone-9 3-methyltransferase: CX676_11430.

## Pyridoxal phosphate biosynthesis, erythrose-4P => pyridoxal-P (module M00124, partly present)
(1) D-Erythrose 4-phosphate <=> 4-Phospho-D-erythronate. Reaction R01825. No gene is listed for this step.
(2) 4-Phospho-D-erythronate <=> 2-Oxo-3-hydroxy-4-phosphobutanoate. Reaction R04210. No gene is listed for this step.
(3) 2-Oxo-3-hydroxy-4-phosphobutanoate <=> O-Phospho-4-hydroxy-L-threonine. O-Phospho-4-hydroxy-L-threonine + 2-Oxoglutarate <=> 2-Oxo-3-hydroxy-4-phosphobutanoate + L-Glutamate (R05085, EC 2.6.1.52). Catalysed by phosphoserine aminotransferase: CX676_15025.
(4) O-Phospho-4-hydroxy-L-threonine <=> 2-Amino-3-oxo-4-phosphonooxybutyrate. O-Phospho-4-hydroxy-L-threonine + NAD+ <=> 2-Amino-3-oxo-4-phosphonooxybutyrate + NADH + H+ (R05681, EC 1.1.1.262). Catalysed by 4-hydroxythreonine-4-phosphate dehydrogenase: CX676_01515.
(5) 2-Amino-3-oxo-4-phosphonooxybutyrate <=> 3-Amino-2-oxopropyl phosphate. 2-Amino-3-oxo-4-phosphonooxybutyrate <=> 3-Amino-2-oxopropyl phosphate + CO2 (R07406, EC 1.1.1.262). Catalysed by 4-hydroxythreonine-4-phosphate dehydrogenase: CX676_01515.
(6) 3-Amino-2-oxopropyl phosphate <=> Pyridoxine phosphate. 3-Amino-2-oxopropyl phosphate + 1-Deoxy-D-xylulose 5-phosphate <=> Pyridoxine phosphate + Orthophosphate + 2 H2O (R05838, EC 2.6.99.2). Catalysed by pyridoxine 5-phosphate synthase: CX676_12140.
(7) Pyridoxine phosphate <=> Pyridoxal phosphate. Pyridoxine phosphate + Oxygen <=> Hydrogen peroxide + Pyridoxal phosphate (R00278, EC 1.4.3.5). Catalysed by pyridoxamine 5'-phosphate oxidase: pdxH (CX676_06435).

## Betaine degradation, bacteria, betaine => pyruvate (module M00975, partly present)
(1) Betaine <=> N,N-Dimethylglycine. Reaction R13016. No gene is listed for this step.
(2) N,N-Dimethylglycine <=> Sarcosine. N,N-Dimethylglycine + Tetrahydrofolate + Electron-transferring flavoprotein <=> Sarcosine + 5,10-Methylenetetrahydrofolate + Reduced electron-transferring flavoprotein (R01565, EC 1.5.8.4). Catalysed by dimethylglycine dehydrogenase: CX676_08395, CX676_11705.
(3) Sarcosine <=> Glycine. Sarcosine + H2O + Oxygen <=> Glycine + Formaldehyde + Hydrogen peroxide (R00610, EC 1.5.3.1). Catalysed by sarcosine oxidase, subunit alpha: CX676_18440; sarcosine oxidase, subunit beta: CX676_18420; sarcosine oxidase, subunit delta: CX676_18435; sarcosine oxidase, subunit gamma: CX676_18445. Alternatively: Sarcosine + Tetrahydrofolate + Oxygen <=> Glycine + 5,10-Methylenetetrahydrofolate + Hydrogen peroxide (R12967, EC 1.5.3.24). Catalysed by sarcosine oxidase, subunit alpha: CX676_18440; sarcosine oxidase, subunit beta: CX676_18420; sarcosine oxidase, subunit delta: CX676_18435; sarcosine oxidase, subunit gamma: CX676_18445.
(4) Glycine <=> L-Serine. Reaction R00945 (glyA, CX676_03890), as in step 1 of module M00140.
(5) L-Serine <=> Pyruvate. L-Serine <=> Pyruvate + Ammonia (R00220, EC 4.3.1.17, 4.3.1.19). Catalysed by L-serine dehydratase: CX676_18285; threonine dehydratase: CX676_02835, CX676_09575, CX676_10440.

## NAD biosynthesis, tryptophan => quinolinate => NAD (module M00912, partly present)
(1) L-Tryptophan <=> L-Formylkynurenine. L-Tryptophan + Oxygen <=> L-Formylkynurenine (R00678, EC 1.13.11.11). Catalysed by tryptophan 2,3-dioxygenase: kynA (CX676_10760).
(2) L-Formylkynurenine <=> L-Kynurenine. Reaction R01959. No gene is listed for this step.
(3) L-Kynurenine <=> 3-Hydroxy-L-kynurenine. Reaction R01960. No gene is listed for this step.
(4) 3-Hydroxy-L-kynurenine <=> 3-Hydroxyanthranilate. 3-Hydroxy-L-kynurenine + H2O <=> 3-Hydroxyanthranilate + L-Alanine (R02668, EC 3.7.1.3). Catalysed by kynureninase: kynU (CX676_10800).
(5) 3-Hydroxyanthranilate <=> 2-Amino-3-carboxymuconate semialdehyde. Reaction R02665. No gene is listed for this step.
(6) 2-Amino-3-carboxymuconate semialdehyde <=> Quinolinate. Quinolinate + H2O <=> 2-Amino-3-carboxymuconate semialdehyde (R04293). Non-enzymatic.
(7) Quinolinate <=> Nicotinate D-ribonucleotide. Reaction R03348 (nadC), as in step 3 of module M00115.
(8) Nicotinate D-ribonucleotide <=> Deamino-NAD+. Reaction R03005 (CX676_03090), as in step 4 of module M00115.
(9) Deamino-NAD+ <=> NAD+. Reaction R00189 (CX676_17770), as in step 5 of module M00115.

## Thiamine biosynthesis, prokaryotes, AIR (+ DXP/glycine) => TMP/TPP (module M00895, partly present)
(1) Sulfur-carrier protein <=> Adenylyl-[sulfur-carrier protein]. Reaction R07459. No gene is listed for this step.
(2) Adenylyl-[sulfur-carrier protein] <=> Thiocarboxy-[sulfur-carrier protein]. Reaction R07461. No gene is listed for this step.
(3) New starting compound: Glycine <=> Iminoglycine. Glycine + Oxygen <=> Iminoglycine + Hydrogen peroxide (R07463, EC 1.4.3.19). Catalysed by glycine oxidase: CX676_10705, CX676_20060.
(4) 1-Deoxy-D-xylulose 5-phosphate + Iminoglycine + Thiocarboxy-[sulfur-carrier protein] <=> 2-[(2R,5Z)-2-Carboxy-4-methylthiazol-5(2H)-ylidene]ethyl phosphate. 1-Deoxy-D-xylulose 5-phosphate + Iminoglycine + Thiocarboxy-[sulfur-carrier protein] <=> 2-[(2R,5Z)-2-Carboxy-4-methylthiazol-5(2H)-ylidene]ethyl phosphate + Sulfur-carrier protein + 2 H2O (R10247, EC 2.8.1.10). Catalysed by thiazole synthase: CX676_20050.
(5) 2-[(2R,5Z)-2-Carboxy-4-methylthiazol-5(2H)-ylidene]ethyl phosphate <=> 2-(2-Carboxy-4-methylthiazol-5-yl)ethyl phosphate. Reaction R09977. No gene is listed for this step.
(6) New starting compound: Aminoimidazole ribotide <=> 4-Amino-2-methyl-5-(phosphooxymethyl)pyrimidine. Aminoimidazole ribotide + S-Adenosyl-L-methionine <=> 4-Amino-2-methyl-5-(phosphooxymethyl)pyrimidine + 5'-Deoxyadenosine + L-Methionine + Formate + CO (R03472, EC 4.1.99.17). Catalysed by phosphomethylpyrimidine synthase: CX676_18725.
(7) 4-Amino-2-methyl-5-(phosphooxymethyl)pyrimidine <=> 4-Amino-5-hydroxymethyl-2-methylpyrimidine diphosphate. ATP + 4-Amino-2-methyl-5-(phosphooxymethyl)pyrimidine <=> ADP + 4-Amino-5-hydroxymethyl-2-methylpyrimidine diphosphate (R04509, EC 2.7.4.7). Catalysed by hydroxymethylpyrimidine/phosphomethylpyrimidine kinase: thiD (CX676_20065).
(8) 4-Amino-5-hydroxymethyl-2-methylpyrimidine diphosphate + 2-(2-Carboxy-4-methylthiazol-5-yl)ethyl phosphate <=> Thiamin monophosphate. 4-Amino-5-hydroxymethyl-2-methylpyrimidine diphosphate + 2-(2-Carboxy-4-methylthiazol-5-yl)ethyl phosphate <=> Thiamin monophosphate + Diphosphate + CO2 (R10712, EC 2.5.1.3). Catalysed by thiamine-phosphate pyrophosphorylase: CX676_04020, CX676_20045.
(9) Thiamin monophosphate <=> Thiamin diphosphate. Reaction R00617. No gene is listed for this step.

## GABA (gamma-Aminobutyrate) shunt (module M00027, partly present)
(1) L-Glutamate <=> 4-Aminobutanoate. Reaction R00261. No gene is listed for this step.
(2) 4-Aminobutanoate <=> Succinate semialdehyde. 4-Aminobutanoate + 2-Oxoglutarate <=> Succinate semialdehyde + L-Glutamate (R01648, EC 2.6.1.19). Catalysed by 4-aminobutyrate aminotransferase: gabT (CX676_10690). Alternatively: 4-Aminobutanoate + Pyruvate <=> Succinate semialdehyde + L-Alanine (R10178, EC 2.6.1.96). Catalysed by 4-aminobutyrate---pyruvate transaminase: CX676_00775, CX676_08755.
(3) Succinate semialdehyde <=> Succinate. Succinate semialdehyde + NAD+ + H2O <=> Succinate + NADH + H+ (R00713, EC 1.2.1.16). Catalysed by succinate-semialdehyde dehydrogenase / glutarate-semialdehyde dehydrogenase: gabD (CX676_16875). Alternatively: Succinate semialdehyde + NADP+ + H2O <=> Succinate + NADPH + H+ (R00714, EC 1.2.1.16, 1.2.1.79). Catalysed by succinate-semialdehyde dehydrogenase / glutarate-semialdehyde dehydrogenase: gabD.

## Glucuronate degradation, glucuronate => pyruvate + glyceraldehyde-3P (module M00061, partly present)
(1) D-Glucuronate <=> D-Fructuronate. Reaction R01482. No gene is listed for this step.
(2) D-Fructuronate <=> D-Mannonate. D-Mannonate + NAD+ <=> D-Fructuronate + NADH + H+ (R02454, EC 1.1.1.57). Catalysed by fructuronate reductase: CX676_19850.
(3) D-Mannonate <=> 2-Dehydro-3-deoxy-D-gluconate. D-Mannonate <=> 2-Dehydro-3-deoxy-D-gluconate + H2O (R05606, EC 4.2.1.8). Catalysed by mannonate dehydratase: uxuA (CX676_19855).
(4) 2-Dehydro-3-deoxy-D-gluconate <=> 2-Dehydro-3-deoxy-6-phospho-D-gluconate. ATP + 2-Dehydro-3-deoxy-D-gluconate <=> ADP + 2-Dehydro-3-deoxy-6-phospho-D-gluconate (R01541, EC 2.7.1.45). Catalysed by 2-dehydro-3-deoxygluconokinase: CX676_04455.
(5) 2-Dehydro-3-deoxy-6-phospho-D-gluconate <=> Pyruvate + D-Glyceraldehyde 3-phosphate. Reaction R05605 (CX676_03915), as in step 4 of module M00008.

## Phenylalanine biosynthesis, chorismate => phenylpyruvate => phenylalanine (module M00024, partly present)
(1) Chorismate <=> Prephenate (R01715, EC 5.4.99.5). Catalysed by chorismate mutase: CX676_18025.
(2) Prephenate <=> Phenylpyruvate. Prephenate <=> Phenylpyruvate + H2O + CO2 (R01373, EC 4.2.1.51). Catalysed by prephenate dehydratase: CX676_05155.
(3) Phenylpyruvate <=> L-Phenylalanine. L-Phenylalanine + 2-Oxoglutarate <=> Phenylpyruvate + L-Glutamate (R00694, EC 2.6.1.1, 2.6.1.9). Catalysed by aspartate aminotransferase: CX676_01205; aspartate aminotransferase: CX676_16825; histidinol-phosphate aminotransferase: CX676_05195, CX676_07420.

## CMP-KDO biosynthesis, ribulose-5P => CMP-KDO (module M00063, partly present)
(1) D-Ribulose 5-phosphate <=> D-Arabinose 5-phosphate. D-Arabinose 5-phosphate <=> D-Ribulose 5-phosphate (R01530, EC 5.3.1.13). Catalysed by arabinose-5-phosphate isomerase: CX676_12305.
(2) D-Arabinose 5-phosphate <=> 3-Deoxy-D-manno-octulosonate 8-phosphate. 3-Deoxy-D-manno-octulosonate 8-phosphate + Orthophosphate <=> Phosphoenolpyruvate + D-Arabinose 5-phosphate + H2O (R03254, EC 2.5.1.55). Catalysed by 2-dehydro-3-deoxyphosphooctonate aldolase (KDO 8-P synthase): CX676_08215.
(3) 3-Deoxy-D-manno-octulosonate 8-phosphate <=> 3-Deoxy-D-manno-octulosonate. Reaction R03350. No gene is listed for this step.
(4) 3-Deoxy-D-manno-octulosonate <=> CMP-3-deoxy-D-manno-octulosonate. CTP + 3-Deoxy-D-manno-octulosonate <=> Diphosphate + CMP-3-deoxy-D-manno-octulosonate (R03351, EC 2.7.7.38). Catalysed by 3-deoxy-manno-octulosonate cytidylyltransferase (CMP-KDO synthetase): CX676_15215.

## Pantothenate biosynthesis, valine/L-aspartate => pantothenate (module M00119, partly present)
(1) L-Valine <=> 3-Methyl-2-oxobutanoic acid. Reaction R01214 (CX676_11270, CX676_12255), as in step 5 of module M00019.
(2) 3-Methyl-2-oxobutanoic acid <=> 2-Dehydropantoate. 5,10-Methylenetetrahydrofolate + 3-Methyl-2-oxobutanoic acid + H2O <=> Tetrahydrofolate + 2-Dehydropantoate (R01226, EC 2.1.2.11). Catalysed by 3-methyl-2-oxobutanoate hydroxymethyltransferase: panB (CX676_10345).
(3) 2-Dehydropantoate <=> (R)-Pantoate. Reaction R02472. No gene is listed for this step.
(4) New starting compound: L-Aspartate <=> beta-Alanine. Reaction R00489. No gene is listed for this step.
(5) (R)-Pantoate + beta-Alanine <=> Pantothenate. ATP + (R)-Pantoate + beta-Alanine <=> AMP + Diphosphate + Pantothenate (R02473, EC 6.3.2.1). Catalysed by pantoate--beta-alanine ligase: CX676_08400.

## Assimilatory sulfate reduction, sulfate => H2S (module M00176, partly present)
(1) Sulfate <=> Adenylyl sulfate. ATP + Sulfate <=> Diphosphate + Adenylyl sulfate (R00529, EC 2.7.7.4). Catalysed by sulfate adenylyltransferase: CX676_02015.
(2) Adenylyl sulfate <=> 3'-Phosphoadenylyl sulfate. Reaction R00509. No gene is listed for this step.
(3) 3'-Phosphoadenylyl sulfate <=> Sulfite. Thioredoxin + 3'-Phosphoadenylyl sulfate <=> Thioredoxin disulfide + Sulfite + Adenosine 3',5'-bisphosphate (R02021, EC 1.8.4.8). Catalysed by phosphoadenosine phosphosulfate reductase: CX676_09190.
(4) Sulfite <=> Hydrogen sulfide. Hydrogen sulfide + 3 NADP+ + 3 H2O <=> Sulfite + 3 NADPH + 3 H+ (R00858, EC 1.8.1.2). Catalysed by sulfite reductase (NADPH) flavoprotein alpha-component: CX676_16440; sulfite reductase (NADPH) hemoprotein beta-component: CX676_09185.

## Isoleucine biosynthesis, pyruvate => 2-oxobutanoate (module M00535, partly present)
(1) Pyruvate <=> (R)-2-Methylmalate. Reaction R07399. No gene is listed for this step.
(2) (R)-2-Methylmalate <=> 2-Methylmaleate. (R)-2-Methylmalate <=> 2-Methylmaleate + H2O (R03896, EC 4.2.1.35). Catalysed by 3-isopropylmalate/(R)-2-methylmalate dehydratase large subunit: leuC; 3-isopropylmalate/(R)-2-methylmalate dehydratase small subunit: leuD.
(3) 2-Methylmaleate <=> D-erythro-3-Methylmalate. 2-Methylmaleate + H2O <=> D-erythro-3-Methylmalate (R03898, EC 4.2.1.35). Catalysed by 3-isopropylmalate/(R)-2-methylmalate dehydratase large subunit: leuC; 3-isopropylmalate/(R)-2-methylmalate dehydratase small subunit: leuD.
(4) D-erythro-3-Methylmalate <=> 2-Oxobutanoate. 2-Oxobutanoate + CO2 + NADH + H+ <=> D-erythro-3-Methylmalate + NAD+ (R00994, EC 1.1.1.85). Catalysed by 3-isopropylmalate dehydrogenase: leuB.

## Catechol ortho-cleavage, catechol => 3-oxoadipate (module M00568, partly present)
(1) Catechol <=> cis,cis-Muconate. Catechol + Oxygen <=> cis,cis-Muconate (R00817, EC 1.13.11.1). Catalysed by catechol 1,2-dioxygenase: CX676_12440.
(2) cis,cis-Muconate <=> (S)-5-Oxo-2,5-dihydrofuran-2-acetate (R06989, EC 5.5.1.1). Catalysed by muconate cycloisomerase: CX676_12370.
(3) (S)-5-Oxo-2,5-dihydrofuran-2-acetate <=> 2-Oxo-2,3-dihydrofuran-5-acetate. Reaction R06990. No gene is listed for this step.
(4) 2-Oxo-2,3-dihydrofuran-5-acetate <=> 3-Oxoadipate. 2-Oxo-2,3-dihydrofuran-5-acetate + H2O <=> 3-Oxoadipate (R02991, EC 3.1.1.24). Catalysed by 3-oxoadipate enol-lactonase: pcaD (CX676_17455).

## Thiamine salvage pathway, HMP/HET => TMP (module M00899, partly present)
(1) 5-(2-Hydroxyethyl)-4-methylthiazole <=> 4-Methyl-5-(2-phosphooxyethyl)thiazole. Reaction R04448. No gene is listed for this step.
(2) New starting compound: 4-Amino-5-hydroxymethyl-2-methylpyrimidine <=> 4-Amino-2-methyl-5-(phosphooxymethyl)pyrimidine. ATP + 4-Amino-5-hydroxymethyl-2-methylpyrimidine <=> ADP + 4-Amino-2-methyl-5-(phosphooxymethyl)pyrimidine (R03471, EC 2.7.1.49). Catalysed by hydroxymethylpyrimidine/phosphomethylpyrimidine kinase: thiD.
(3) 4-Amino-2-methyl-5-(phosphooxymethyl)pyrimidine <=> 4-Amino-5-hydroxymethyl-2-methylpyrimidine diphosphate. Reaction R04509 (thiD), as in step 7 of module M00895.
(4) 4-Amino-5-hydroxymethyl-2-methylpyrimidine diphosphate + 4-Methyl-5-(2-phosphooxyethyl)thiazole <=> Thiamin monophosphate. 4-Amino-5-hydroxymethyl-2-methylpyrimidine diphosphate + 4-Methyl-5-(2-phosphooxyethyl)thiazole <=> Diphosphate + Thiamin monophosphate (R03223, EC 2.5.1.3). Catalysed by thiamine-phosphate pyrophosphorylase: CX676_04020, CX676_20045.

## Dimethylsulfoniopropionate (DMSP) degradation, demethylation pathway, DMSP => methanethiol (module M00990, partly present)
(1) S,S-Dimethyl-beta-propiothetin <=> 3-(Methylthio)propanoate. Reaction R10333. No gene is listed for this step.
(2) 3-(Methylthio)propanoate <=> 3-(Methylthio)propanoyl-CoA. ATP + 3-(Methylthio)propanoate + CoA <=> AMP + Diphosphate + 3-(Methylthio)propanoyl-CoA (R10820, EC 6.2.1.44). Catalysed by 3-(methylthio)propionyl---CoA ligase: CX676_02710, CX676_03530.
(3) 3-(Methylthio)propanoyl-CoA <=> 3-(Methylthio)acryloyl-CoA. 3-(Methylthio)propanoyl-CoA + Acceptor <=> 3-(Methylthio)acryloyl-CoA + Reduced acceptor (R11130, EC 1.3.99.41). Catalysed by 3-(methylsulfanyl)propanoyl-CoA dehydrogenase: CX676_09710, CX676_12210.
(4) 3-(Methylthio)acryloyl-CoA <=> Methanethiol + Acetaldehyde. 3-(Methylthio)acryloyl-CoA + 2 H2O <=> Acetaldehyde + Methanethiol + CoA + CO2 (R10936, EC 4.2.1.155). Catalysed by (methylthio)acryloyl-CoA hydratase: CX676_15280.

## UDP-ManNAc3NAcA biosynthesis, UDP-GlcNAc => UDP-ManNAc3NAcA (module M01035, partly present)
(1) UDP-N-acetyl-alpha-D-glucosamine <=> UDP-N-acetyl-2-amino-2-deoxy-D-glucuronate. UDP-N-acetyl-alpha-D-glucosamine + 2 NAD+ + H2O <=> UDP-N-acetyl-2-amino-2-deoxy-D-glucuronate + 2 NADH + 2 H+ (R00421, EC 1.1.1.136). Catalysed by UDP-N-acetyl-D-glucosamine dehydrogenase: CX676_22335.
(2) UDP-N-acetyl-2-amino-2-deoxy-D-glucuronate <=> UDP-2-acetamido-2-deoxy-alpha-D-ribo-hex-3-uluronate. Reaction R10140. No gene is listed for this step.
(3) UDP-2-acetamido-2-deoxy-alpha-D-ribo-hex-3-uluronate <=> UDP-2-acetamido-3-amino-2,3-dideoxy-alpha-D-glucuronate. UDP-2-acetamido-2-deoxy-alpha-D-ribo-hex-3-uluronate + L-Glutamate <=> UDP-2-acetamido-3-amino-2,3-dideoxy-alpha-D-glucuronate + 2-Oxoglutarate (R10141, EC 2.6.1.98). Catalysed by UDP-2-acetamido-2-deoxy-ribo-hexuluronate aminotransferase: CX676_22320.
(4) UDP-2-acetamido-3-amino-2,3-dideoxy-alpha-D-glucuronate <=> UDP-2,3-diacetamido-2,3-dideoxy-alpha-D-glucuronate. Reaction R10100. No gene is listed for this step.
(5) UDP-2,3-diacetamido-2,3-dideoxy-alpha-D-glucuronate <=> UDP-2,3-diacetamido-2,3-dideoxy-alpha-D-mannuronate (R09600, EC 5.1.3.23). Catalysed by UDP-GlcNAc3NAcA epimerase: CX676_22395.

## UDP-MurNAc biosynthesis, anhMurNAc => UDP-MurNAc (module M00996, partly present)
(1) 1,6-Anhydro-N-acetyl-beta-muramate <=> N-Acetylmuramic acid 6-phosphate. ATP + 1,6-Anhydro-N-acetyl-beta-muramate + H2O <=> ADP + N-Acetylmuramic acid 6-phosphate (R12755, EC 2.7.1.170). Catalysed by anhydro-N-acetylmuramic acid kinase: CX676_05425.
(2) N-Acetylmuramic acid 6-phosphate <=> N-Acetylmuramate. Reaction R11785. No gene is listed for this step.
(3) N-Acetylmuramate <=> N-Acetylmuramic acid alpha-1-phosphate. N-Acetylmuramate + ATP <=> N-Acetylmuramic acid alpha-1-phosphate + ADP (R11024, EC 2.7.1.221). Catalysed by N-acetylmuramate 1-kinase: CX676_13975.
(4) N-Acetylmuramic acid alpha-1-phosphate <=> UDP-N-acetylmuramate. N-Acetylmuramic acid alpha-1-phosphate + UTP <=> UDP-N-acetylmuramate + Diphosphate (R11025, EC 2.7.7.99). Catalysed by N-acetyl-alpha-D-muramate 1-phosphate uridylyltransferase: CX676_13970.

## C10-C20 isoprenoid biosynthesis, bacteria (module M00364, partly present)
(1) Dimethylallyl diphosphate + Isopentenyl diphosphate <=> Geranyl diphosphate. Dimethylallyl diphosphate + Isopentenyl diphosphate <=> Diphosphate + Geranyl diphosphate (R01658, EC 2.5.1.1). Catalysed by farnesyl diphosphate synthase: CX676_10330.
(2) Geranyl diphosphate + Isopentenyl diphosphate <=> trans,trans-Farnesyl diphosphate. Geranyl diphosphate + Isopentenyl diphosphate <=> Diphosphate + trans,trans-Farnesyl diphosphate (R02003, EC 2.5.1.10). Catalysed by farnesyl diphosphate synthase: CX676_10330.
(3) trans,trans-Farnesyl diphosphate + Isopentenyl diphosphate <=> Geranylgeranyl diphosphate. Reaction R02061. No gene is listed for this step.

## Methionine degradation (module M00035, partly present)
(1) L-Methionine <=> S-Adenosyl-L-methionine. Orthophosphate + Diphosphate + S-Adenosyl-L-methionine <=> ATP + L-Methionine + H2O (R00177, EC 2.5.1.6). Catalysed by S-adenosylmethionine synthetase: CX676_05775.
(2) S-Adenosyl-L-methionine <=> S-Adenosyl-L-homocysteine. Reaction R04858. No gene is listed for this step.
(3) S-Adenosyl-L-homocysteine <=> L-Homocysteine. S-Adenosyl-L-homocysteine + H2O <=> Adenosine + L-Homocysteine (R00192, EC 3.13.2.1). Catalysed by adenosylhomocysteinase: CX676_05770.
(4) L-Serine + L-Homocysteine <=> L-Cystathionine. Reaction R01290. No gene is listed for this step.

## GABA biosynthesis, eukaryotes, putrescine => GABA (module M00135, partly present)
(1) Putrescine <=> N-Acetylputrescine. Reaction R01156. No gene is listed for this step.
(2) N-Acetylputrescine <=> N4-Acetylaminobutanal. N-Acetylputrescine + H2O + Oxygen <=> N4-Acetylaminobutanal + Ammonia + Hydrogen peroxide (R04025, EC 1.4.3.4). Catalysed by monoamine oxidase: CX676_06970.
(3) N4-Acetylaminobutanal <=> 4-Acetamidobutanoate. N4-Acetylaminobutanal + NAD+ + H2O <=> 4-Acetamidobutanoate + NADH + H+ (R05050, EC 1.2.1.3). Catalysed by aldehyde dehydrogenase (NAD+): CX676_08440, CX676_11095, CX676_18165.
(4) 4-Acetamidobutanoate <=> 4-Aminobutanoate. Reaction R01987. No gene is listed for this step.

## Further reactions
(25R)-3alpha,7alpha,12alpha-Trihydroxy-5beta-cholestan-26-oyl-CoA <=> (25S)-3alpha,7alpha,12alpha-Trihydroxy-5beta-cholestan-26-oyl-CoA (R08734, EC 5.1.99.4). Catalysed by alpha-methylacyl-CoA racemase: CX676_05620.
(25R)-3alpha,7alpha-Dihydroxy-5beta-cholestanoyl-CoA <=> (25S)-3alpha,7alpha-Dihydroxy-5beta-cholestanoyl-CoA (R08739, EC 5.1.99.4). Catalysed by alpha-methylacyl-CoA racemase: CX676_05620.
Catechol <=> 2-Hydroxymuconate semialdehyde. Catechol + Oxygen <=> 2-Hydroxymuconate semialdehyde (R00816, EC 1.13.11.2). Catalysed by catechol 2,3-dioxygenase: CX676_20320.
4-Methylcatechol <=> 2-Hydroxy-5-methyl-cis,cis-muconic semialdehyde. 4-Methylcatechol + Oxygen <=> 2-Hydroxy-5-methyl-cis,cis-muconic semialdehyde (R05295, EC 1.13.11.2). Catalysed by catechol 2,3-dioxygenase: CX676_20320.
3-Oxo-OPC8-CoA <=> OPC6-CoA. OPC6-CoA + Acetyl-CoA <=> CoA + 3-Oxo-OPC8-CoA (R07891, EC 2.3.1.16). Catalysed by acetyl-CoA acyltransferase: CX676_20655.
3-Oxo-OPC6-CoA <=> OPC4-CoA. OPC4-CoA + Acetyl-CoA <=> CoA + 3-Oxo-OPC6-CoA (R07895, EC 2.3.1.16). Catalysed by acetyl-CoA acyltransferase: CX676_20655.
3-Oxo-OPC4-CoA <=> (+)-7-Isojasmonic acid CoA. (+)-7-Isojasmonic acid CoA + Acetyl-CoA <=> CoA + 3-Oxo-OPC4-CoA (R07899, EC 2.3.1.16). Catalysed by acetyl-CoA acyltransferase: CX676_20655.
2-Oxoglutarate <=> L-Glutamate. L-Glutamate + NADP+ + H2O <=> 2-Oxoglutarate + Ammonia + NADPH + H+ (R00248, EC 1.4.1.13, 1.4.1.3, 1.4.1.4). Catalysed by glutamate dehydrogenase (NAD(P)+): CX676_10235; glutamate dehydrogenase (NADP+): CX676_21405; glutamate synthase (NADPH) large chain: CX676_17520; glutamate synthase (NADPH) small chain: CX676_17530.
5'-Methylthioadenosine <=> 5-Methylthio-D-ribose. 5'-Methylthioadenosine + H2O <=> Adenine + 5-Methylthio-D-ribose (R01401, EC 3.2.2.9). Catalysed by adenosylhomocysteine nucleosidase: CX676_10605.
5'-Methylthioadenosine <=> S-Methyl-5-thio-D-ribose 1-phosphate. 5'-Methylthioadenosine + Orthophosphate <=> Adenine + S-Methyl-5-thio-D-ribose 1-phosphate (R01402, EC 2.4.2.28). Catalysed by purine-nucleoside/S-methyl-5'-thioadenosine phosphorylase / adenosine deaminase: CX676_06155.
Geranylgeranyl diphosphate <=> Prephytoene diphosphate. 2 Geranylgeranyl diphosphate <=> Diphosphate + Prephytoene diphosphate (R02065, EC 2.5.1.32). Catalysed by 15-cis-phytoene synthase: CX676_05125.
Prephytoene diphosphate <=> 15-cis-Phytoene. Prephytoene diphosphate <=> Diphosphate + 15-cis-Phytoene (R04218, EC 2.5.1.32). Catalysed by 15-cis-phytoene synthase: CX676_05125.
(5S,6S)-6-Amino-5-hydroxycyclohexa-1,3-diene-1-carboxylate <=> (1R,6S)-6-Amino-5-oxocyclohex-2-ene-1-carboxylate (R09707, EC 5.3.3.17). Catalysed by trans-2,3-dihydro-3-hydroxyanthranilate isomerase: CX676_00125.
L-Lysine <=> 5-Aminopentanamide. L-Lysine + Oxygen <=> 5-Aminopentanamide + CO2 + H2O (R00449, EC 1.13.12.2). Catalysed by lysine 2-monooxygenase: CX676_20255.
5-Oxopentanoate <=> Glutarate. 5-Oxopentanoate + NAD+ + H2O <=> Glutarate + NADH + H+ (R02401, EC 1.2.1.20). Catalysed by succinate-semialdehyde dehydrogenase / glutarate-semialdehyde dehydrogenase: gabD.
